Model Exported from COBRA Toolbox (emilpaulitz/PCM): MetaCyc:gamma-glutamyl cycle
Organism: an organism or community that the file does not name
3 reactions and 2 genes.

reaction | equation | compartment | EC | gene rule | PMID
5-oxo-L-proline amidohydrolase (ATP-hydrolysing) | 2 H2O, water + Adenosine 5-triphosphate + 5-Oxoproline => Adenosine 5-diphosphate + Orthophosphate + Glutamate + 2 H+, proton | chloroplast | - | - | -
L-cysteinylglycine dipeptidase | H2O, water + Cys-Gly => Glycine + Cysteine | chloroplast | - | ATJea_4G37800 | -
L-cysteinylglycine dipeptidase | H2O, water + Cys-Gly => Glycine + Cysteine | chloroplast | - | ATJea_4G37810 | -